Phospholipid synthesis in Yarrowia lipolytica CLIB122
Subsystem of iNP636_Coleaginosus_ATCC20509 (nhungpham1707/Cutaneo_GEM), a genome-scale metabolic model of Yarrowia lipolytica CLIB122. It holds 14 reactions.
The model file names no subsystems; reactions are grouped by the subsystem or pathway that their identifiers have in BiGG, VMH, KEGG or MetaCyc, so a group may be only a fragment of its pathway.

reaction | equation | compartment | EC | gene rule | PMID
r_0300: choline phosphate cytididyltransferase | choline phosphate + CTP + H+ => CDP-choline + pyrophosphate | [cytoplasm] | - | - | -
transport_CDP_choline_C0_ER | CDP-choline [[cytoplasm]] => CDP-choline [[endoplasmic reticulum]] | several | - | - | -
r_0303: cholinephosphotransferase | CDP-choline + diglyceride => CMP + phosphatidylcholine | [endoplasmic reticulum] | - | - | -
lipid_synthesis: lipid synthesis | 0.056 phosphatidylcholine [[endoplasmic reticulum]] + 0.14 phosphatidylethanolamine [[endoplasmic reticulum]] + 2.255 triglyceride [[endoplasmic reticulum]] => lipid [[cytoplasm]] | several | - | - | -
r_0850: phosphatidylserine decarboxylase | phosphatidyl-L-serine => CO2 + phosphatidylethanolamine | [mitochondrion] | - | - | -
transport_PE_m0_ER | phosphatidylethanolamine [[mitochondrion]] <=> phosphatidylethanolamine [[endoplasmic reticulum]] | several | - | - | -
r_0832: phosphatidylethanolamine methyltransferase | phosphatidylethanolamine + S-adenosyl-L-methionine => phosphatidyl-N-methylethanolamine + S-adenosyl-L-homocysteine + H+ | [endoplasmic reticulum] | - | - | -
R03424_er: S-adenosyl-L-methionine:phosphatidyl-N-methylethanolamine N-methyltransferase | phosphatidyl-N-methylethanolamine + S-adenosyl-L-methionine => S-adenosyl-L-homocysteine + phosphatidyl-N,N-dimethylethanolamine | [endoplasmic reticulum] | - | - | -
R01320_er: S-adenosyl-L-methionine:phosphatidyl-N-dimethylethanolamine N-methyltransferase | S-adenosyl-L-methionine + phosphatidyl-N,N-dimethylethanolamine => phosphatidylcholine + S-adenosyl-L-homocysteine | [endoplasmic reticulum] | - | - | -
r_1180: choline transport | choline [[extracellular]] + H+ [[extracellular]] => choline [[cytoplasm]] + H+ [[cytoplasm]] | several | - | - | -
r_1249: ethanolamine transport | ethanolamine [[extracellular]] <=> ethanolamine [[cytoplasm]] | several | - | - | -
transport_PS_ER_c0 | phosphatidyl-L-serine [[endoplasmic reticulum]] => phosphatidyl-L-serine [[cytoplasm]] | several | - | - | -
transport_CDP_ethanolamine_C0_ER | CDP-ethanolamine [[cytoplasm]] => CDP-ethanolamine [[endoplasmic reticulum]] | several | - | - | -
R02057_er: CDPethanolamine:1,2-diacylglycerol ethanolaminephosphotransferase | diglyceride + CDP-ethanolamine => CMP + phosphatidylethanolamine + H+ | [endoplasmic reticulum] | - | - | -